# Cardiolipin Biosynthesis CL(8:0/13:0/15:0/i-20:0) (SMP0227595)

Organism: Homo sapiens
Category: Metabolite Pathway / Metabolic

## Summary
Cardiolipin (CL) is an important component of the inner mitochondrial membrane where it constitutes about 20% of the total lipid composition. It is essential for the optimal function of numerous enzymes that are involved in mitochondrial energy metabolism (Wikipedia). Cardiolipin biosynthesis occurs mainly in the mitochondria, but there also exists an alternative synthesis route for CDP-diacylglycerol that takes place in the endoplasmic reticulum. This second route may supplement this pathway. All membrane-localized enzymes are coloured dark green in the image. First, dihydroxyacetone phosphate (or glycerone phosphate) from glycolysis is used by the cytosolic enzyme glycerol-3-phosphate dehydrogenase [NAD(+)] to synthesize sn-glycerol 3-phosphate. Second, the mitochondrial outer membrane enzyme glycerol-3-phosphate acyltransferase esterifies an acyl-group to the sn-1 position of sn-glycerol 3-phosphate to form 1-acyl-sn-glycerol 3-phosphate (lysophosphatidic acid or LPA). Third, the enzyme 1-acyl-sn-glycerol-3-phosphate acyltransferase converts LPA into phosphatidic acid (PA or 1,2-diacyl-sn-glycerol 3-phosphate) by esterifying an acyl-group to the sn-2 position of the glycerol backbone. PA is then transferred to the inner mitochondrial membrane to continue cardiolipin synthesis. Fourth, magnesium-dependent phosphatidate cytidylyltransferase catalyzes the conversion of PA into CDP-diacylglycerol. Fifth, CDP-diacylglycerol--glycerol-3-phosphate 3-phosphatidyltransferase synthesizes phosphatidylglycerophosphate (PGP). Sixth, phosphatidylglycerophosphatase and protein-tyrosine phosphatase dephosphorylates PGP to form phosphatidylglycerol (PG). Last, cardiolipin synthase catalyzes the synthesis of cardiolipin by transferring a phosphatidyl group from a second CDP-diacylglycerol to PG. It requires a divalent metal cation cofactor.

## Reactions among these elements
1. Dihydroxyacetone phosphate + NADH => Glycerol 3-phosphate + NAD; enzyme: Glycerol-3-phosphate dehydrogenase [NAD(+)], cytoplasmic (GPD1)
2. Octanoyl-CoA + Glycerol 3-phosphate => Coenzyme A + LysoPA(8:0/0:0); enzyme: Glycerol-3-phosphate acyltransferase (GPAM)
3. LysoPA(8:0/0:0) + Tridecanoyl-CoA => Coenzyme A + PA(8:0/13:0); enzyme: 1-Acyl-sn-glycerol-3-phosphate acyltransferase epsilon

## Proteins
Glycerol-3-phosphate dehydrogenase [NAD(+)], cytoplasmic (GPD1, P21695); 1-Acyl-sn-glycerol-3-phosphate acyltransferase epsilon (AGPAT5, Q9NUQ2); Phosphatidate cytidylyltransferase 2 (CDS2, O95674); CDP-diacylglycerol--glycerol-3-phosphate 3-phosphatidyltransferase, mitochondrial (PGS1, Q32NB8); Phosphatidylglycerophosphatase and protein-tyrosine phosphatase 1 (PTPMT1, Q8WUK0); Cardiolipin synthase (CRLS1, Q9UJA2); Glycerol-3-phosphate acyltransferase

## Genes in the diagram
GPAM

## Metabolites
Coenzyme A; Cytidine monophosphate; Cytidine triphosphate; Dihydroxyacetone phosphate; Glycerol 3-phosphate; Hydrogen Ion; LysoPA(8:0/0:0); NAD; NADH; Octanoyl-CoA; PA(8:0/13:0); PG(16:0/16:0); Phosphate; Pyrophosphate; Tridecanoyl-CoA; Water

## References
PMID 16678169, PMID 21173190, PMID 22409430, PMID 18238778, PMID 16460752, PMID 24549054, PMID 7772607, PMID 14702039, PMID 17974005